Lipopolysaccharide biosynthesis in Ligilactobacillus salivarius
Subsystem of Ligilactobacillus_salivarius_MAG_02_testmultiplegenomes (TheMEMOLab/SalmonMicrobialGenomeAtlas_SMGA), a genome-scale metabolic model of Ligilactobacillus salivarius. It holds 29 reactions and 5 genes.

1. 3-Deoxy-D-manno-octulosonate synthase
   D-Arabinose + Pyruvate => 3-Deoxy-D-manno-2-octulosonate  (cytosol)

2. 3-deoxy-manno-octulosonate cytidylyltransferase, EC 2.7.7.38
   CTP + 3-Deoxy-D-manno-2-octulosonate => CMP-3-deoxy-D-manno-octulosonate + Diphosphate  (cytosol)

3. 3-deoxy-D-manno-octulosonic acid transferase
   CMP-3-deoxy-D-manno-octulosonate + KDO-lipid IV(A) <=> CMP + H+ + KDO(2)-lipid IV(A)  (cytosol)

4. Endotoxin Synthesis (lauroyl transferase), EC 2.3.1.241
   Dodecanoyl-ACP (n-C12:0ACP) + KDO(2)-lipid IV(A) => acyl carrier protein + KDO(2)-lipid IV(A) with laurate  (cytosol)

5. Endotoxin Synthesis (myristoyl transferase), EC 2.3.1.243
   KDO(2)-lipid IV(A) with laurate + Myristoyl-ACP (n-C14:0ACP) => acyl carrier protein + KDO(2)-lipid (A)  (cytosol)

6. heptosyltransferase I (LPS core synthesis), EC 2.4
   ADP-L-glycero-D-manno-heptose + KDO(2)-lipid (A) => ADP + H+ + heptosyl-kdo2-lipidA  (cytosol)

7. heptosyltransferase II (LPS core synthesis), EC 2
   ADP-L-glycero-D-manno-heptose + heptosyl-kdo2-lipidA => ADP + H+ + heptosyl-heptosyl-kdo2-lipidA  (cytosol)

8. LPS heptose kinase I (LPS core synthesis)
   ATP + heptosyl-heptosyl-kdo2-lipidA => ADP + H+ + phospho-heptosyl-heptosyl-kdo2-lipidA  (cytosol)

9. heptosyltransferase III (LPS core synthesis)
   ADP-L-glycero-D-manno-heptose + phospho-heptosyl-heptosyl-kdo2-lipidA => ADP + H+ + heptosyl-phospho-heptosyl-heptosyl-kdo2-lipidA  (cytosol)

10. LPS heptose kinase II (LPS core synthesis)
   ATP + heptosyl-phospho-heptosyl-heptosyl-kdo2-lipidA => ADP + H+ + phospho-heptosyl-phospho-heptosyl-heptosyl-kdo2-lipidA  (cytosol)

11. 3-deoxy-D-manno-octulosonic acid transferase III (LPS core biosynthesis)
   CMP-3-deoxy-D-manno-octulosonate + phospho-heptosyl-phospho-heptosyl-heptosyl-kdo2-lipidA => CMP + H+ + kdo-phospho-heptosyl-phospho-heptosyl-heptosyl-kdo2-lipidA  (cytosol)

12. rhamnosyltransferase I (LPS core biosynthesis)
   dTDP-L-rhamnose + kdo-phospho-heptosyl-phospho-heptosyl-heptosyl-kdo2-lipidA => dTDP + H+ + inner core oligosaccharide lipid A (E coli)  (cytosol)

13. glucosyltransferase I (LPS core synthesis)
   inner core oligosaccharide lipid A (E coli) + UDPglucose => glucosyl-inner core oligosaccharide lipid A + H+ + UDP  (cytosol)

14. galactosyltransferase I (LPS core synthesis)
   glucosyl-inner core oligosaccharide lipid A + UDPglucose => galactosyl-glucosyl-inner core oligosaccharide lipid A + H+ + UDP  (cytosol)
   Genes: Ligilactobacillus_salivarius_MAG_02__testmultiplegenomes.RAST.CDS.1536

15. glucosyltransferase II (LPS core synthesis)
   galactosyl-glucosyl-inner core oligosaccharide lipid A + UDPglucose => glucosyl-galactosyl-glucosyl-inner core oligosaccharide lipid A + H+ + UDP  (cytosol)

16. glucosyltransferase III (LPS core synthesis)
   glucosyl-galactosyl-glucosyl-inner core oligosaccharide lipid A + UDPglucose => glucosyl-glucosyl-galactosyl-glucosyl-inner core oligosaccharide lipid A + H+ + UDP  (cytosol)

17. heptosyltransferase IV (LPS core synthesis), EC 2.4.1.56
   ADP-L-glycero-D-manno-heptose + glucosyl-glucosyl-galactosyl-glucosyl-inner core oligosaccharide lipid A => ADP + core oligosaccharide lipid A + H+  (cytosol)

18. 3-deoxy-D-manno-octulosonic acid transferase, EC 2.4.99.12
   CMP-3-deoxy-D-manno-octulosonate + 2,3,23-Tetrakis(beta-hydroxymyristoyl)-D-glucosaminyl-1,6-beta-D-glucosamine 1,4-bisphosphate => CMP + H+ + KDO-lipid IV(A)  (cytosol)

19. sedoheptulose 7-phosphate isomerase (reversible)
   Sedoheptulose 7-phosphate <=> D-Glycero-D-manno-heptose 7-phosphate  (cytosol)

20. D-glycero-D-manno-heptose 7-phosphate kinase
   ATP + D-Glycero-D-manno-heptose 7-phosphate => ADP + D-Glycero-D-manno-heptose 1,7-bisphosphate + H+  (cytosol)

21. D-glycero-D-manno-heptose 1,7-bisphosphate phosphatase
   D-Glycero-D-manno-heptose 1,7-bisphosphate + H2O => D-Glycero-D-manno-heptose 1-phosphate + phosphate  (cytosol)

22. D-glycero-D-manno-hepose 1-phosphate adenyltransferase, EC 2.7.7.70
   ATP + D-Glycero-D-manno-heptose 1-phosphate + H+ => ADP-D-glycero-D-manno-heptose + Diphosphate  (cytosol)

23. ADP-D-glycero-D-manno-heptose epimerase, EC 5.1.3.20
   ADP-D-glycero-D-manno-heptose => ADP-L-glycero-D-manno-heptose  (cytosol)

24. dTDP-4-dehydrorhamnose reductase, reversible
   dTDP-4-dehydro-6-deoxy-L-mannose(2-) + H+ + NADPH <=> dTDP-L-rhamnose + NADP+  (cytosol)
   Genes: Ligilactobacillus_salivarius_MAG_02__testmultiplegenomes.RAST.CDS.132 or Ligilactobacillus_salivarius_MAG_02__testmultiplegenomes.RAST.CDS.119 or Ligilactobacillus_salivarius_MAG_02__testmultiplegenomes.RAST.CDS.98

25. UDP-3-O-acetylglucosamine deacetylase, EC 3.5.1.108
   H2O + UDP-3-O-(3-hydroxytetradecanoyl)-N-acetylglucosamine => Acetate + UDP-3-O-(3-hydroxytetradecanoyl)-D-glucosamine  (cytosol)

26. UDP-3-O-(3-hydroxymyristoyl)glucosamine acyltransferase, EC 2.3.1.191
   (R)-3-Hydroxytetradecanoyl-[acyl-carrier protein] + UDP-3-O-(3-hydroxytetradecanoyl)-D-glucosamine => acyl carrier protein + H+ + UDP-2,3-bis(3-hydroxytetradecanoyl)glucosamine  (cytosol)
   Genes: Ligilactobacillus_salivarius_MAG_02__testmultiplegenomes.RAST.CDS.179

27. Lipid A disaccaride synthase, EC 2.4.1.182
   2,3-Bis(3-hydroxytetradecanoyl)-beta-D-glucosaminyl 1-phosphate + UDP-2,3-bis(3-hydroxytetradecanoyl)glucosamine => H+ + Lipid A Disaccharide + UDP  (cytosol)

28. Tetraacyldisaccharide 4kinase, EC 2.7.1.130
   ATP + Lipid A Disaccharide => ADP + H+ + 2,3,23-Tetrakis(beta-hydroxymyristoyl)-D-glucosaminyl-1,6-beta-D-glucosamine 1,4-bisphosphate  (cytosol)

29. UDP-sugar hydrolase, EC 3.6.1.54
   H2O + UDP-2,3-bis(3-hydroxytetradecanoyl)glucosamine => 2 H+ + 2,3-Bis(3-hydroxytetradecanoyl)-beta-D-glucosaminyl 1-phosphate + UMP  (cytosol)